Pathway: Biosynthesis of cofactors - Lysinibacillus sp. PLM2 (part 2 of 2)
KEGG pathway lyp01240
Organism: Lysinibacillus sp. PLM2 (Prokaryotes > Bacteria > Bacilli > Lysinibacillus)
The steps and any description are KEGG's general ones. This genome's genes are matched to them by orthology.

Cobalamin biosynthesis, cobyrinate a,c-diamide => cobalamin (module M00122, partly present):
Step 8: Adenosine-GDP-cobinamide + alpha-Ribazole => Cobamide coenzyme. Cobamide coenzyme + GMP <=> Adenosine-GDP-cobinamide + alpha-Ribazole (R05223, EC 2.7.8.26). Catalysed by adenosylcobinamide-GDP ribazoletransferase: cobS (MTP04_23510).

Pimeloyl-ACP biosynthesis, BioC-BioH pathway, malonyl-ACP => pimeloyl-ACP (module M00572, partly present):
Step 1: Malonyl-[acyl-carrier protein] => Malonyl-[acp] methyl ester. Reaction R09543. No gene is listed for this step.
Step 2: Malonyl-[acp] methyl ester => 3-Ketoglutaryl-[acp] methyl ester. Malonyl-[acp] methyl ester + Malonyl-[acyl-carrier protein] <=> 3-Ketoglutaryl-[acp] methyl ester + CO2 + Acyl-carrier protein (R10115, EC 2.3.1.179). Catalysed by 3-oxoacyl-[acyl-carrier-protein] synthase II: MTP04_10170.
Step 3: 3-Ketoglutaryl-[acp] methyl ester => 3-Hydroxyglutaryl-[acp] methyl ester. 3-Ketoglutaryl-[acp] methyl ester + NADPH + H+ <=> 3-Hydroxyglutaryl-[acp] methyl ester + NADP+ (R10116, EC 1.1.1.100). Catalysed by 3-oxoacyl-[acyl-carrier protein] reductase: fabG_1 (MTP04_12360), fabG_2 (MTP04_13400), MTP04_18950, fabG_3 (MTP04_23250).
Step 4: 3-Hydroxyglutaryl-[acp] methyl ester => Enoylglutaryl-[acp] methyl ester. 3-Hydroxyglutaryl-[acp] methyl ester <=> Enoylglutaryl-[acp] methyl ester + H2O (R10117, EC 4.2.1.59). Catalysed by 3-hydroxyacyl-[acyl-carrier-protein] dehydratase: fabZ (MTP04_07700).
Step 5: Enoylglutaryl-[acp] methyl ester => Glutaryl-[acp] methyl ester. Enoylglutaryl-[acp] methyl ester + NADPH + H+ <=> Glutaryl-[acp] methyl ester + NADP+ (R10118, EC 1.3.1.10). Catalysed by enoyl-[acyl-carrier protein] reductase I: fabI (MTP04_14900).
Step 6: Glutaryl-[acp] methyl ester => 3-Ketopimeloyl-[acp] methyl ester. Glutaryl-[acp] methyl ester + Malonyl-[acyl-carrier protein] <=> 3-Ketopimeloyl-[acp] methyl ester + CO2 + Acyl-carrier protein (R10119, EC 2.3.1.179). Catalysed by 3-oxoacyl-[acyl-carrier-protein] synthase II: MTP04_10170.
Step 7: 3-Ketopimeloyl-[acp] methyl ester => 3-Hydroxypimeloyl-[acp] methyl ester. 3-Ketopimeloyl-[acp] methyl ester + NADPH + H+ <=> 3-Hydroxypimeloyl-[acp] methyl ester + NADP+ (R10120, EC 1.1.1.100). Catalysed by 3-oxoacyl-[acyl-carrier protein] reductase: fabG_1, fabG_2, MTP04_18950, fabG_3.
Step 8: 3-Hydroxypimeloyl-[acp] methyl ester => Enoylpimeloyl-[acp] methyl ester. 3-Hydroxypimeloyl-[acp] methyl ester <=> Enoylpimeloyl-[acp] methyl ester + H2O (R10121, EC 4.2.1.59). Catalysed by 3-hydroxyacyl-[acyl-carrier-protein] dehydratase: fabZ.
Step 9: Enoylpimeloyl-[acp] methyl ester => Pimeloyl-[acyl-carrier protein] methyl ester. Enoylpimeloyl-[acp] methyl ester + NADPH + H+ <=> Pimeloyl-[acyl-carrier protein] methyl ester + NADP+ (R10122, EC 1.3.1.10). Catalysed by enoyl-[acyl-carrier protein] reductase I: fabI.
Step 10: Pimeloyl-[acyl-carrier protein] methyl ester => Pimeloyl-[acyl-carrier protein]. Reaction R09725. No gene is listed for this step.

Tetrahydrofolate biosynthesis, mediated by ribA and trpF, GTP => THF (module M00840, partly present):
Step 1: GTP => 2,5-Diamino-6-(5-phospho-D-ribosylamino)pyrimidin-4(3H)-one. Reaction R00425 (MTP04_21170, MTP04_32020), as in step 1 of module M00125.
Step 2: 2,5-Diamino-6-(5-phospho-D-ribosylamino)pyrimidin-4(3H)-one => Dihydroneopterin phosphate. Reaction R11072. No gene is listed for this step.
Step 3: Dihydroneopterin phosphate => 7,8-Dihydroneopterin. Reaction R04621. No gene is listed for this step.
Step 4: 7,8-Dihydroneopterin => 6-(Hydroxymethyl)-7,8-dihydropterin. 7,8-Dihydroneopterin <=> Glycolaldehyde + 6-(Hydroxymethyl)-7,8-dihydropterin (R03504, EC 4.1.2.25). Catalysed by 7,8-dihydroneopterin aldolase/epimerase/oxygenase: folA (MTP04_00820).
Step 5: 6-(Hydroxymethyl)-7,8-dihydropterin => 6-Hydroxymethyl-7,8-dihydropterin diphosphate. ATP + 6-(Hydroxymethyl)-7,8-dihydropterin <=> AMP + 6-Hydroxymethyl-7,8-dihydropterin diphosphate (R03503, EC 2.7.6.3). Catalysed by 2-amino-4-hydroxy-6-hydroxymethyldihydropteridine diphosphokinase: folK (MTP04_00830).
Step 6: From the product of step 4: 6-(Hydroxymethyl)-7,8-dihydropterin => Dihydropteroate. 6-(Hydroxymethyl)-7,8-dihydropterin + 4-Aminobenzoate <=> Dihydropteroate + H2O (R03066, EC 2.5.1.15). Catalysed by dihydropteroate synthase: MTP04_00810.
Step 7: From the product of step 5: 6-Hydroxymethyl-7,8-dihydropterin diphosphate => Dihydropteroate. 6-Hydroxymethyl-7,8-dihydropterin diphosphate + 4-Aminobenzoate <=> Diphosphate + Dihydropteroate (R03067, EC 2.5.1.15). Catalysed by dihydropteroate synthase: MTP04_00810.
Step 8: Dihydropteroate => Dihydrofolate. ATP + Dihydropteroate + L-Glutamate <=> ADP + Orthophosphate + Dihydrofolate (R02237, EC 6.3.2.12, 6.3.2.17). Catalysed by dihydrofolate synthase / folylpolyglutamate synthase: folC_1 (MTP04_25700), folC_2 (MTP04_25710).
Step 9: Dihydrofolate <=> Tetrahydrofolate. Tetrahydrofolate + NAD+ <=> Dihydrofolate + NADH + H+ (R00936, EC 1.5.1.3). Catalysed by dihydrofolate reductase: dfrA (MTP04_16880). Alternatively: Tetrahydrofolate + NADP+ <=> Dihydrofolate + NADPH + H+ (R00939, EC 1.5.1.3). Catalysed by dihydrofolate reductase: dfrA.

Cobalamin biosynthesis, aerobic, uroporphyrinogen III => precorrin 2 => cobyrinate a,c-diamide (module M00925, partly present):
Step 1: Uroporphyrinogen III => Precorrin 2. Reaction R03194 (MTP04_20150), as in step 1 of module M00924.
Step 2: Precorrin 2 => Precorrin 3A. S-Adenosyl-L-methionine + Precorrin 2 <=> S-Adenosyl-L-homocysteine + Precorrin 3A + H+ (R03948, EC 2.1.1.130). Catalysed by precorrin-2/cobalt-factor-2 C20-methyltransferase: cbiL.
Step 3: Precorrin 3A => Precorrin 3B. Reaction R05217. No gene is listed for this step.
Step 4: Precorrin 3B => Precorrin 4. Reaction R05180. No gene is listed for this step.
Step 5: Precorrin 4 => Precorrin 5. S-Adenosyl-L-methionine + Precorrin 4 <=> S-Adenosyl-L-homocysteine + Precorrin 5 (R05181, EC 2.1.1.133). Catalysed by precorrin-4/cobalt-precorrin-4 C11-methyltransferase: cbiF.
Step 6: Precorrin 5 => Precorrin 6X. Reaction R05219. No gene is listed for this step.
Step 7: Precorrin 6X => Precorrin 6Y. Precorrin 6Y + NADP+ <=> Precorrin 6X + NADPH + H+ (R05150, EC 1.3.1.54). Catalysed by precorrin-6A/cobalt-precorrin-6A reductase: MTP04_20230.
Step 8: Precorrin 6Y => Precorrin 8X. 2 S-Adenosyl-L-methionine + Precorrin 6Y <=> 2 S-Adenosyl-L-homocysteine + Precorrin 8X + CO2 (R05149, EC 2.1.1.132). Catalysed by precorrin-6B C5,15-methyltransferase / cobalt-precorrin-6B C5,C15-methyltransferase: cbiE.
Step 9: Precorrin 8X <=> Hydrogenobyrinate (R05177, EC 5.4.99.61). Catalysed by precorrin-8X/cobalt-precorrin-8 methylmutase: cbiC.
Step 10: Hydrogenobyrinate => Hydrogenobyrinate a,c diamide. Hydrogenobyrinate + 2 L-Glutamine + 2 ATP + 2 H2O <=> Hydrogenobyrinate a,c diamide + 2 Orthophosphate + 2 L-Glutamate + 2 ADP (R05224, EC 6.3.5.9). Catalysed by cobyrinic acid a,c-diamide synthase: cbiA.
Step 11: Hydrogenobyrinate a,c diamide => Cob(II)yrinate a,c diamide. Reaction R05227. No gene is listed for this step.

De novo pyrimidine biosynthesis, glutamine (+ PRPP) => UMP (module M00051, partly present):
Step 1: L-Glutamine => Carbamoyl phosphate. 2 ATP + L-Glutamine + HCO3- + H2O <=> 2 ADP + Orthophosphate + L-Glutamate + Carbamoyl phosphate (R00575, EC 6.3.5.5). Catalysed by carbamoyl-phosphate synthase large subunit: MTP04_09580, pyrAB (MTP04_12020); carbamoyl-phosphate synthase small subunit: carA (MTP04_12010).
Step 2: Carbamoyl phosphate => N-Carbamoyl-L-aspartate. Carbamoyl phosphate + L-Aspartate <=> Orthophosphate + N-Carbamoyl-L-aspartate (R01397, EC 2.1.3.2). Catalysed by aspartate carbamoyltransferase catalytic subunit: pyrB (MTP04_11990).
Step 3: N-Carbamoyl-L-aspartate => (S)-Dihydroorotate. (S)-Dihydroorotate + H2O <=> N-Carbamoyl-L-aspartate (R01993, EC 3.5.2.3). Catalysed by dihydroorotase: pyrC (MTP04_12000).
Step 4: (S)-Dihydroorotate => Orotate. (S)-Dihydroorotate + NAD+ <=> Orotate + H+ + NADH (R01869, EC 1.3.1.14). Catalysed by dihydroorotate dehydrogenase electron transfer subunit: pyrK (MTP04_12030); dihydroorotate dehydrogenase (NAD+) catalytic subunit: pyrD (MTP04_12040).
Step 5: Orotate + 5-Phospho-alpha-D-ribose 1-diphosphate => Orotidine 5'-phosphate. Orotidine 5'-phosphate + Diphosphate <=> Orotate + 5-Phospho-alpha-D-ribose 1-diphosphate (R01870, EC 2.4.2.10). Catalysed by orotate phosphoribosyltransferase: pyrE (MTP04_12060).
Step 6: Orotidine 5'-phosphate => UMP. Orotidine 5'-phosphate <=> UMP + CO2 (R00965, EC 4.1.1.23). Catalysed by orotidine-5'-phosphate decarboxylase: pyrF (MTP04_12050).

C1-unit interconversion, prokaryotes (module M00140, partly present):
Step 1: Tetrahydrofolate => 5,10-Methylenetetrahydrofolate. 5,10-Methylenetetrahydrofolate + Glycine + H2O <=> Tetrahydrofolate + L-Serine (R00945, EC 2.1.2.1). Catalysed by glycine hydroxymethyltransferase: glyA (MTP04_07460).
Step 2: 5,10-Methylenetetrahydrofolate <=> 5,10-Methenyltetrahydrofolate. 5,10-Methylenetetrahydrofolate + NADP+ <=> 5,10-Methenyltetrahydrofolate + NADPH (R01220, EC 1.5.1.5). Catalysed by methylenetetrahydrofolate dehydrogenase (NADP+) / methenyltetrahydrofolate cyclohydrolase: folD (MTP04_21920).
Step 3: 5,10-Methenyltetrahydrofolate <=> 10-Formyltetrahydrofolate. 5,10-Methenyltetrahydrofolate + H2O <=> 10-Formyltetrahydrofolate + H+ (R01655, EC 3.5.4.9). Catalysed by methylenetetrahydrofolate dehydrogenase (NADP+) / methenyltetrahydrofolate cyclohydrolase: folD.
Step 4: 10-Formyltetrahydrofolate => Tetrahydrofolate. Reaction R00943. No gene is listed for this step.

Coenzyme A biosynthesis, pantothenate => CoA (module M00120, partly present):
Step 1: Pantothenate => D-4'-Phosphopantothenate. ATP + Pantothenate <=> ADP + D-4'-Phosphopantothenate (R03018, EC 2.7.1.33). Catalysed by type III pantothenate kinase: coaX (MTP04_00760); type II pantothenate kinase: coaW (MTP04_15800).
Step 2: D-4'-Phosphopantothenate => (R)-4'-Phosphopantothenoyl-L-cysteine. Reaction R04230 or R04231. No gene is listed for this step.
Step 3: (R)-4'-Phosphopantothenoyl-L-cysteine => Pantetheine 4'-phosphate. Reaction R03269. No gene is listed for this step.
Step 4: Pantetheine 4'-phosphate => Dephospho-CoA. ATP + Pantetheine 4'-phosphate <=> Diphosphate + Dephospho-CoA (R03035, EC 2.7.7.3). Catalysed by pantetheine-phosphate adenylyltransferase: coaD (MTP04_11580).
Step 5: Dephospho-CoA => CoA. ATP + Dephospho-CoA <=> ADP + CoA (R00130, EC 2.7.1.24). Catalysed by dephospho-CoA kinase: coaE (MTP04_26960).

Further reactions:
* Adenylyl-[sulfur-carrier protein] => Thiocarboxy-[sulfur-carrier protein]. [Enzyme]-S-sulfanylcysteine + Adenylyl-[sulfur-carrier protein] + Reduced acceptor <=> AMP + Thiocarboxy-[sulfur-carrier protein] + [Enzyme]-cysteine + Acceptor (R07461, EC 2.8.1.4). Catalysed by tRNA uracil 4-sulfurtransferase: thiI (MTP04_27350).
* 2-Methoxy-6-all-trans-polyprenyl-1,4-benzoquinol => 5-Methoxy-2-methyl-3-(all-trans-polyprenyl)benzene-1,4-diol. S-Adenosyl-L-methionine + 2-Methoxy-6-all-trans-polyprenyl-1,4-benzoquinol <=> S-Adenosyl-L-homocysteine + 5-Methoxy-2-methyl-3-(all-trans-polyprenyl)benzene-1,4-diol (R09737, EC 2.1.1.201). Catalysed by demethylmenaquinone methyltransferase / 2-methoxy-6-polyprenyl-1,4-benzoquinol methylase: menG.
* Nicotinate D-ribonucleotide => Deamino-NAD+. ATP + Nicotinate D-ribonucleotide <=> Diphosphate + Deamino-NAD+ (R03005, EC 2.7.7.18). Catalysed by nicotinate-nucleotide adenylyltransferase: nadD (MTP04_24960).
* Deamino-NAD+ => NAD+. ATP + Deamino-NAD+ + Ammonia <=> AMP + Diphosphate + NAD+ (R00189, EC 6.3.1.5). Catalysed by NAD+ synthase: nadE (MTP04_34540).
* D-Glucose 1-phosphate => UDP-glucose. UTP + D-Glucose 1-phosphate <=> Diphosphate + UDP-glucose (R00289, EC 2.7.7.9). Catalysed by UTP--glucose-1-phosphate uridylyltransferase: gtaB (MTP04_09740).
* UDP-glucose => UDP-glucuronate. UDP-glucose + H2O + 2 NAD+ <=> UDP-glucuronate + 2 NADH + 2 H+ (R00286, EC 1.1.1.22). Catalysed by UDPglucose 6-dehydrogenase: rkpK_1 (MTP04_07960), MTP04_09670, rkpK_2 (MTP04_13600).
* 2-Oxo-3-hydroxy-4-phosphobutanoate <=> O-Phospho-4-hydroxy-L-threonine. O-Phospho-4-hydroxy-L-threonine + 2-Oxoglutarate <=> 2-Oxo-3-hydroxy-4-phosphobutanoate + L-Glutamate (R05085, EC 2.6.1.52). Catalysed by phosphoserine aminotransferase: serC (MTP04_30940).
* Thiamine => Thiamin diphosphate. ATP + Thiamine <=> AMP + Thiamin diphosphate (R00619, EC 2.7.6.2). Catalysed by thiamine pyrophosphokinase: thiN (MTP04_12280).
* 3-Aminopropanal => beta-Alanine. 3-Aminopropanal + NAD+ + H2O <=> beta-Alanine + NADH + H+ (R00904, EC 1.2.1.3). Catalysed by aldehyde dehydrogenase (NAD+): MTP04_08020.
* [Lipoyl-carrier protein E2]-N6-octanoyl-L-lysine => Enzyme N6-(dihydrolipoyl)lysine. [Lipoyl-carrier protein E2]-N6-octanoyl-L-lysine + [Fe-S] cluster scaffold protein carrying a [4Fe-4S]2+ cluster + 2 S-Adenosyl-L-methionine + 2 Reduced [2Fe-2S] ferredoxin + 8 H+ <=> Enzyme N6-(dihydrolipoyl)lysine + [Fe-S] cluster scaffold protein + 2 Hydrogen sulfide + 4 Fe2+ + 2 L-Methionine + 2 5'-Deoxyadenosine + 2 Oxidized [2Fe-2S] ferredoxin (R12423, EC 2.8.1.8). Catalysed by lipoyl synthase: lipA.
* D-Ribose 5-phosphate + D-Glyceraldehyde 3-phosphate + L-Glutamine => Pyridoxal phosphate. D-Ribose 5-phosphate + D-Glyceraldehyde 3-phosphate + L-Glutamine <=> Pyridoxal phosphate + L-Glutamate + 3 H2O + Orthophosphate (R10089, EC 4.3.3.6). Catalysed by pyridoxal 5'-phosphate synthase pdxS subunit: pdxS (MTP04_16380); pyridoxal 5'-phosphate synthase pdxT subunit: pdxT (MTP04_16390).
* Chorismate => 4-Amino-4-deoxychorismate. Chorismate + L-Glutamine <=> 4-Amino-4-deoxychorismate + L-Glutamate (R01716, EC 2.6.1.85). Catalysed by para-aminobenzoate synthetase / 4-amino-4-deoxychorismate lyase: MTP04_00870.
* 4-Amino-4-deoxychorismate => 4-Aminobenzoate. 4-Amino-4-deoxychorismate <=> 4-Aminobenzoate + Pyruvate (R05553, EC 4.1.3.38). Catalysed by 4-amino-4-deoxychorismate lyase: MTP04_00800; para-aminobenzoate synthetase / 4-amino-4-deoxychorismate lyase: MTP04_00870.
* Phylloquinone => Phylloquinol. Phylloquinone + NADH + H+ <=> Phylloquinol + NAD+ (R03816, EC 1.6.5.2). Catalysed by NAD(P)H dehydrogenase (quinone): MTP04_03810, MTP04_17800.
* Heme => Heme O. Heme + H2O + trans,trans-Farnesyl diphosphate <=> Heme O + Diphosphate (R07411, EC 2.5.1.141). Catalysed by heme o synthase: ctaB_1 (MTP04_06070), ctaB_2 (MTP04_11430).
* Heme O => Heme A. Heme O + H2O + 2 Acceptor <=> Heme A + 2 Reduced acceptor (R07412, EC 1.17.99.9). Catalysed by heme a synthase: ctaA (MTP04_11420).
* GTP => 7,8-Dihydroneopterin 3'-triphosphate. GTP + H2O <=> 7,8-Dihydroneopterin 3'-triphosphate + Formate (R00424, EC 3.5.4.16). Catalysed by GTP cyclohydrolase IA: folE_1 (MTP04_08590), folE_2 (MTP04_15140).
* 7,8-Dihydroneopterin 3'-triphosphate => 6-Pyruvoyltetrahydropterin. 7,8-Dihydroneopterin 3'-triphosphate <=> 6-Pyruvoyltetrahydropterin + Triphosphate (R04286, EC 4.2.3.12). Catalysed by 6-pyruvoyltetrahydropterin/6-carboxytetrahydropterin synthase: MTP04_08600.
* Menaquinone => Menaquinol. Menaquinone + H+ + NADH <=> Menaquinol + NAD+ (R02964, EC 1.6.5.2). Catalysed by NAD(P)H dehydrogenase (quinone): MTP04_03810, MTP04_17800.
* NAD+ => NADP+. ATP + NAD+ <=> ADP + NADP+ (R00104, EC 2.7.1.23). Catalysed by NAD+ kinase: nadK1 (MTP04_10300).
* Dihydrofolate <=> Folate. Dihydrofolate + NAD+ <=> Folate + NADH + H+ (R02235, EC 1.5.1.3). Catalysed by dihydrofolate reductase: dfrA.
* Folate => Tetrahydrofolate. Tetrahydrofolate + 2 NAD+ <=> Folate + 2 NADH + 2 H+ (R00937, EC 1.5.1.3). Catalysed by dihydrofolate reductase: dfrA.
* Tetrahydrofolate <=> THF-L-glutamate. ATP + Tetrahydrofolate + L-Glutamate <=> ADP + Orthophosphate + THF-L-glutamate (R00942, EC 6.3.2.17). Catalysed by dihydrofolate synthase / folylpolyglutamate synthase: folC_1, folC_2.
* Folate => Tetrahydrofolate. Tetrahydrofolate + 2 NADP+ <=> Folate + 2 NADPH + 2 H+ (R00940, EC 1.5.1.3). Catalysed by dihydrofolate reductase: dfrA.
* Dihydrofolate <=> Folate. Dihydrofolate + NADP+ <=> Folate + NADPH + H+ (R02236, EC 1.5.1.3). Catalysed by dihydrofolate reductase: dfrA.
* UDP-glucuronate <=> UDP-D-galacturonate (R01385, EC 5.1.3.6). Catalysed by UDP-glucuronate 4-epimerase: MTP04_07970, MTP04_13610.
* Enzyme N6-(dihydrolipoyl)lysine <=> Enzyme N6-(lipoyl)lysine. Enzyme N6-(dihydrolipoyl)lysine + NAD+ <=> Enzyme N6-(lipoyl)lysine + NADH + H+ (R07618, EC 1.8.1.4). Catalysed by dihydrolipoyl dehydrogenase: pdhD (MTP04_11200), MTP04_21740.
* Pyridoxal <=> Pyridoxal phosphate. ATP + Pyridoxal <=> ADP + Pyridoxal phosphate (R00174, EC 2.7.1.35). Catalysed by pyridoxine kinase: thiD (MTP04_06810), MTP04_09780, MTP04_33010.
* L-Methionine => S-Adenosyl-L-methionine. Orthophosphate + Diphosphate + S-Adenosyl-L-methionine <=> ATP + L-Methionine + H2O (R00177, EC 2.5.1.6). Catalysed by S-adenosylmethionine synthetase: metK_1 (MTP04_28100), metK_2 (MTP04_33690).
* Nicotinate => Nicotinate D-ribonucleotide. Nicotinate D-ribonucleotide + Diphosphate + ADP + Orthophosphate <=> Nicotinate + 5-Phospho-alpha-D-ribose 1-diphosphate + ATP + H2O + H+ (R01724, EC 6.3.4.21). Catalysed by nicotinate phosphoribosyltransferase: pncB (MTP04_34550).
* Cob(I)alamin => Cobamide coenzyme. ATP + Cob(I)alamin <=> Triphosphate + Cobamide coenzyme (R01492, EC 2.5.1.17). Catalysed by cob(I)alamin adenosyltransferase: MTP04_07110; cob(I)alamin adenosyltransferase: MTP04_05500.
* Pyridoxine <=> Pyridoxine phosphate. ATP + Pyridoxine <=> ADP + Pyridoxine phosphate (R01909, EC 2.7.1.35). Catalysed by pyridoxine kinase: thiD, MTP04_09780, MTP04_33010.
* L-Cysteine => [Enzyme]-S-sulfanylcysteine. [Enzyme]-cysteine + L-Cysteine <=> [Enzyme]-S-sulfanylcysteine + L-Alanine (R07460, EC 2.8.1.7). Catalysed by cysteine desulfurase: MTP04_25270, MTP04_27360.
* Octanoic acid => [Lipoyl-carrier protein E2]-N6-octanoyl-L-lysine. ATP + Octanoic acid + Lipoyl-carrier protein E2 <=> [Lipoyl-carrier protein E2]-N6-octanoyl-L-lysine + AMP + Diphosphate (R12429, EC 6.3.1.20). Catalysed by lipoate---protein ligase: lplJ (MTP04_04890).
* 7,8-Dihydrobiopterin => Tetrahydrobiopterin. Tetrahydrobiopterin + NADP+ <=> 7,8-Dihydrobiopterin + NADPH + H+ (R11765, EC 1.5.1.3). Catalysed by dihydrofolate reductase: dfrA.
* THF-polyglutamate <=> THF-polyglutamate. ATP + THF-polyglutamate(n) + L-Glutamate <=> ADP + Orthophosphate + THF-polyglutamate(n+1) (R04241, EC 6.3.2.17). Catalysed by dihydrofolate synthase / folylpolyglutamate synthase: folC_1, folC_2.

Modules complete in this genome:
* Riboflavin biosynthesis, plants and bacteria, GTP => riboflavin/FMN/FAD (M00125)
* Adenine ribonucleotide biosynthesis, IMP => ADP,ATP (M00049)
* Pyrimidine ribonucleotide biosynthesis, UMP => UDP/UTP,CDP/CTP (M00052)
* Pantothenate biosynthesis, valine/L-aspartate => pantothenate (M00119)
* Lipoic acid biosynthesis, animals and bacteria, octanoyl-ACP => dihydrolipoyl-H => dihydrolipoyl-E2 (M00883)
* Molybdenum cofactor biosynthesis, GTP => molybdenum cofactor (M00880)
* Heme biosynthesis, bacteria, glutamyl-tRNA => coproporphyrin III => heme (M00926)
* Pyridoxal phosphate biosynthesis, R5P + glyceraldehyde-3P + glutamine => pyridoxal-P (M00916)
